# De Novo Triacylglycerol Biosynthesis TG(8:0/15:0/i-24:0) (SMP0102821, PW103861)

Organism: Mus musculus
Category: Metabolic

## Description
A triglyceride (TG, triacylglycerol, TAG, or triacylglyceride) is an ester derived from glycerol and three fatty acids. Triglycerides are the main constituents of body fat in humans and other animals, as well as vegetable fat. They are also present in the blood to enable the bidirectional transference of adipose fat and blood glucose from the liver, and are a major component of human skin oils (Wikipedia). De novo biosynthesis of triglycerides is also known as the phosphatidic acid pathway, and it is mainly associated with the liver and adipose tissue. All membrane-localized enzymes are coloured dark green in the image. First, dihydroxyacetone phosphate (or glycerone phosphate) from glycolysis is used by the cytosolic enzyme glycerol-3-phosphate dehydrogenase [NAD(+)] to synthesize sn-glycerol 3-phosphate. Second, the mitochondrial outer membrane enzyme glycerol-3-phosphate acyltransferase esterifies an acyl-group to the sn-1 position of sn-glycerol 3-phosphate to form 1-acyl-sn-glycerol 3-phosphate (lysophosphatidic acid or LPA). The next three steps are localized to the endoplasmic reticulum membrane. The enzyme 1-acyl-sn-glycerol-3-phosphate acyltransferase converts LPA into phosphatidic acid (1,2-diacyl-sn-glycerol 3-phosphate) by esterifying an acyl-group to the sn-2 position of the glycerol backbone. Next, magnesium-dependent phosphatidate phosphatase catalyzes the conversion of phosphatidic acid into diacylglycerol. Last, the enzyme diacylglycerol O-acyltransferase synthesizes triacylglycerol from diacylglycerol and a fatty acyl-CoA.

## Steps
1. NADH + Dihydroxyacetone phosphate + Hydrogen Ion => NAD + Glycerol 3-phosphate; enzyme: Glycerol-3-phosphate dehydrogenase [NAD(+)], cytoplasmic (Gpd1)
2. Octanoyl-CoA + Glycerol 3-phosphate => Coenzyme A + LPA(8:0/0:0); enzyme: Glycerol-3-phosphate acyltransferase 1, mitochondrial (Gpam)
3. Transport: LPA(8:0/0:0) [Mitochondrial Outer Membrane] => LPA(8:0/0:0) [Endoplasmic Reticulum Membrane]
4. LPA(8:0/0:0) + Pentadecanoyl-CoA => Coenzyme A + PA(8:0/15:0); enzyme: 1-acyl-sn-glycerol-3-phosphate acyltransferase beta (Agpat2)
5. Water + PA(8:0/15:0) => DG(8:0/15:0/0:0) + Phosphate; enzyme: Phosphatidate phosphatase LPIN1 (Lpin1)
6. Isotetracosanoyl-CoA + DG(8:0/15:0/0:0) => Coenzyme A + TG(8:0/15:0/i-24:0); enzyme: Diacylglycerol O-acyltransferase 1 (Dgat1)

## Linked pathways
Glycolysis via Dihydroxyacetone phosphate

## Proteins
Diacylglycerol O-acyltransferase 1 (Dgat1, Q9Z2A7); Glycerol-3-phosphate acyltransferase 1, mitochondrial (Gpam, Q61586); Phosphatidate phosphatase LPIN1 (Lpin1, Q91ZP3); 1-acyl-sn-glycerol-3-phosphate acyltransferase beta (Agpat2, Q8K3K7); Glycerol-3-phosphate dehydrogenase [NAD(+)], cytoplasmic (Gpd1, P13707)

## Metabolites
Coenzyme A; DG(8:0/15:0/0:0); Dihydroxyacetone phosphate; Glycerol 3-phosphate; Hydrogen Ion; Isotetracosanoyl-CoA; LPA(8:0/0:0); NAD; NADH; Octanoyl-CoA; PA(8:0/15:0); Pentadecanoyl-CoA; Phosphate; TG(8:0/15:0/i-24:0); Water